One subsystem of GCA_000011065.1 (dienerlab/2026_strain_course), a genome-scale metabolic model of an organism or community that the file does not name: 5 reactions and 1 gene.

reaction | equation | compartment | EC | gene rule | PMID
alpha-D-Glucose 1-phosphate 1,6-phosphomutase | Glucose-1-phosphate <-> D-glucose-6-phosphate | cytosol | 5.4.2.2 | AE015928_1_1586 | -
D-Ribose 1,5-phosphomutase | Ribose 1-phosphate <-> ribose-5-phosphate | cytosol | 5.4.2.2 | AE015928_1_1586 | -
alpha-D-Hexose 1-phosphate 1,6-phosphomutase | alpha-D-Hexose 1-phosphate <-> alpha-D-Hexose 6-phosphate | cytosol | 5.4.2.2 | AE015928_1_1586 | -
alpha-D-glucose 1,6-phosphomutase | Glucose-1-phosphate <-> beta-D-Glucose 6-phosphate | cytosol | 5.4.2.2 | AE015928_1_1586 | -
D-Ribose 1,5-phosphomutase | Ribose 1-phosphate <-> alpha-D-Ribose 5-phosphate | cytosol | 5.4.2.2 | AE015928_1_1586 | -

Subsystem: UDP-alpha-D-glucose biosynthesis I